One subsystem of filtered-Reactions.tbl (DriesClose/Validation-PaRMMoSaHN), a genome-scale metabolic model of an organism or community that the file does not name: 9 reactions and 5 genes.

1. L-Leucine:2-oxoglutarate aminotransferase, EC 2.6.1.42
   2-Oxoglutarate + L-Leucine <-> L-Glutamate + 4MOP  (cytosol)
   Genes: MAHDIM_07335

2. L-Valine:2-oxoglutarate aminotransferase, EC 2.6.1.42
   2-Oxoglutarate + L-Valine <-> L-Glutamate + 3-Methyl-2-oxobutanoate  (cytosol)
   Genes: MAHDIM_07335

3. L-Isoleucine:2-oxoglutarate aminotransferase, EC 2.6.1.42
   2-Oxoglutarate + L-Isoleucine <-> L-Glutamate + 3MOP  (cytosol)
   Genes: MAHDIM_07335

4. L-3-Amino-isobutanoate:2-oxoglutarate aminotransferase, EC 2.6.1.22
   2-Oxoglutarate + L-3-Amino-isobutyrate <-> L-Glutamate + 3-Oxo-2-methylpropanoate  (cytosol)
   Genes: MAHDIM_04745

5. 3-Hydroxy-2-methylpropanoate:NAD+ oxidoreductase, EC 1.1.1.31
   NAD + 3-Hydroxyisobutyrate <-> H+ + NADH + 3-Oxo-2-methylpropanoate  (cytosol)
   Genes: MAHDIM_12565

6. (S)-3-methyl-2-oxopentanoate:NAD+ 2-oxidoreductase (CoA-methylbutanoylating), EC 1.2.1.25
   NAD + CoA + 3MOP -> CO2 + NADH + 2-Methylbutyryl-CoA  (cytosol)
   Genes: MAHDIM_00660 and MAHDIM_00665

7. 3-methyl-2-oxobutanoate:NAD+ oxidoreductase (CoA-mehtylpropanoylating), EC 1.2.1.25
   NAD + CoA + 3-Methyl-2-oxobutanoate -> CO2 + NADH + Isobutyryl-CoA  (cytosol)
   Genes: MAHDIM_00660 and MAHDIM_00665

8. 4-methyl-2-oxopentanoate:NAD+ oxidoreductase (CoA-mehtylpropanoylating), EC 1.2.1.25
   NAD + CoA + 4MOP -> CO2 + NADH + Isovaleryl-CoA  (cytosol)
   Genes: MAHDIM_00660 and MAHDIM_00665

9. 3-Hydroxy-2-methylpropanoate:NAD+ oxidoreductase, EC 1.1.1.31
   NAD + (2R)-3-hydroxy-2-methylpropanoate <-> H+ + NADH + (2S)-2-methyl-3-oxopropanoate  (cytosol)
   Genes: MAHDIM_12565

Subsystem: L-valine degradation I